Path2Models BMID000000141611: Pyruvate metabolism
Organism: Xanthomonas oryzae pv. oryzae (strain KACC10331 / KXO85)
35 reactions and 39 genes.
The model assigns no subsystems; reactions are grouped by the KEGG pathway of their KEGG reaction, so a group may be only a fragment of its pathway. Arrows are two-way because the pipeline did not curate directions.

1. Acetyl-CoA:acetyl-CoA C-acetyltransferase, EC 2.3.1.16, 2.3.1.9
   CoA + acetoacetyl-CoA(4-) ⇌ 2 acetyl-CoA(4-)  (intracellular)
   Genes: XOO1881 or XOO4084

2. acetyl-CoA:enzyme N6-(dihydrolipoyl)lysine S-acetyltransferase, EC 2.3.1.12
   dihydrolipoylprotein + acetyl-CoA(4-) ⇌ CoA + [Dihydrolipoyllysine-residue acetyltransferase] S-acetyldihydrolipoyllysine  (intracellular)
   Genes: XOO0135 or XOO0720 or XOO0722 or XOO2042 or XOO4077 or XOO4078 or XOO4081

3. R03270, EC 1.2.4.1
   H(+) + [Dihydrolipoyllysine-residue acetyltransferase] S-acetyldihydrolipoyllysine + Thiamine diphosphate ⇌ 2-Hydroxyethyl-ThPP + Enzyme N6-(lipoyl)lysine  (intracellular)
   Genes: XOO4077 or XOO4078 or XOO4081 or XOO0135 or XOO0720 or XOO0722 or XOO2042

4. pyruvate:thiamin diphosphate acetaldehydetransferase (decarboxylating), EC 1.2.4.1, 2.2.1.6, 4.1.1.1
   H(+) + H(+) + pyruvate + Thiamine diphosphate ⇌ CO(2) + 2-Hydroxyethyl-ThPP  (intracellular)
   Genes: XOO4077 or XOO4078 or XOO4081 or XOO0944 or XOO0945 or XOO0135 or XOO0720 or XOO0722 or XOO2042

5. phosphate:oxaloacetate carboxy-lyase (adding phosphate;phosphoenolpyruvate-forming), EC 4.1.1.31
   H(+) + oxaloacetate + phosphate ⇌ CO(2) + H2O + phosphoenolpyruvate  (intracellular)
   Genes: XOO3796

6. (S)-Malate:NADP+ oxidoreductase(oxaloacetate-decarboxylating), EC 1.1.1.38, 1.1.1.39, 1.1.1.40, 4.1.1.3
   CO(2) + pyruvate + NADPH ⇌ NADP(+) + (S)-malate  (intracellular)
   Genes: XOO1118

7. (S)-malate hydro-lyase (fumarate-forming), EC 4.2.1.2
   H2O + fumarate(2-) ⇌ (S)-malate  (intracellular)
   Genes: XOO2057 or XOO2336

8. (S)-malate:NAD+ oxidoreductase, EC 1.1.1.299, 1.1.1.37, 1.1.1.38
   H(+) + NADH(2-) + oxaloacetate ⇌ NAD(+) + (S)-malate  (intracellular)
   Genes: XOO0971

9. (S)-malate:NAD+ oxidoreductase (decarboxylating), EC 1.1.1.38, 1.1.1.39, 1.1.1.40, 4.1.1.3
   NAD(+) + (S)-malate ⇌ NADH(2-) + CO(2) + pyruvate  (intracellular)
   Genes: XOO1118

10. pyruvate:ubiquinone oxidoreductase, EC 1.2.5.1
   H2O + pyruvate + Ubiquinone ⇌ CO(2) + acetate + Ubiquinol  (intracellular)
   Genes: XOO4200

11. Acetaldehyde:NAD+ oxidoreductase, EC 1.17.1.4, 1.2.1.18, 1.2.1.19, 1.2.1.21, 1.2.1.22, 1.2.1.24, 1.2.1.28, 1.2.1.3, 1.2.1.31, 1.2.1.32, 1.2.1.36, 1.2.1.39, 1.2.1.41, 1.2.1.46, 1.2.1.47, 1.2.1.48, 1.2.1.5, 1.2.1.69, 1.2.1.8, 1.5.1.12
   H2O + acetaldehyde + NAD(+) ⇌ 2 H(+) + NADH(2-) + acetate  (intracellular)
   Genes: XOO2240 or XOO3729

12. ATP:acetate adenylyltransferase, EC 6.2.1.1
   H(+) + acetate + ATP ⇌ diphosphate(3-) + acetyl AMP  (intracellular)
   Genes: XOO4544

13. acetyl adenylate:CoA acetyltransferase, EC 6.2.1.1
   H(+) + AMP + acetyl-CoA(4-) ⇌ CoA + acetyl AMP  (intracellular)
   Genes: XOO4544

14. Acetaldehyde:NADP+ oxidoreductase, EC 1.2.1.3, 1.2.1.4, 1.2.1.5
   H2O + NADP(+) + acetaldehyde ⇌ 2 H(+) + acetate + NADPH  (intracellular)
   Genes: XOO2240 or XOO3729

15. Acetyl phosphate phosphohydrolase, EC 3.6.1.7
   H2O + acetyl phosphate(2-) ⇌ H(+) + acetate + phosphate  (intracellular)
   Genes: XOO3613

16. Acetate:CoA ligase (ADP-forming), EC 6.2.1.13
   CoA + acetate + ATP ⇌ acetyl-CoA(4-) + ADP + phosphate  (intracellular)
   Genes: XOO4544

17. acetyl-CoA:3-methyl-2-oxobutanoate C-acetyltransferase (thioester-hydrolysing, carboxymethyl-forming), EC 2.3.3.13, 4.1.3.12
   H2O + acetyl-CoA(4-) + 3-methyl-2-oxobutanoate ⇌ H(+) + CoA + (2S)-2-isopropylmalate(2-)  (intracellular)
   Genes: XOO0941

18. Acetyl-CoA:carbon-dioxide ligase (ADP-forming), EC 6.4.1.2
   H(+) + malonyl-CoA(5-) + ADP + phosphate ⇌ acetyl-CoA(4-) + ATP + bicarbonate  (intracellular)
   Genes: XOO0556 or XOO0558 or XOO1961 or XOO3250

19. Acetyl-CoA:formate C-acetyltransferase, EC 1.97.1.4, 2.3.1.54
   CoA + pyruvate ⇌ acetyl-CoA(4-) + formate  (intracellular)
   Genes: XOO0135 or XOO0720 or XOO0722 or XOO2042 or XOO4077 or XOO4078 or XOO4081

20. pyruvate:ferredoxin 2-oxidoreductase (CoA-acetylating), EC 1.2.7.-, 1.2.7.1
   H(+) + CO(2) + reduced ferredoxin + acetyl-CoA(4-) ⇌ CoA + oxidized ferredoxin + pyruvate  (intracellular)
   Genes: XOO0135 or XOO0720 or XOO0722 or XOO2042 or XOO4077 or XOO4078 or XOO4081

21. ATP:pyruvate 2-O-phosphotransferase, EC 2.7.1.40
   pyruvate + ATP ⇌ H(+) + ADP + phosphoenolpyruvate  (intracellular)
   Genes: XOO3413 or XOO2535 or XOO2211

22. ATP:pyruvate,water phosphotransferase, EC 2.7.9.2
   H2O + pyruvate + ATP ⇌ 2 H(+) + AMP + phosphoenolpyruvate + phosphate  (intracellular)
   Genes: XOO2211 or XOO3413

23. NTP:pyruvate O2-phosphotransferase, EC 2.7.1.40
   pyruvate + ribonucleoside triphosphate ⇌ ribonucleoside diphosphate + phosphoenolpyruvate  (intracellular)
   Genes: XOO3413 or XOO2211

24. ATP:oxaloacetate carboxy-lyase (transphosphorylating;phosphoenolpyruvate-forming), EC 4.1.1.49
   CO(2) + ADP + phosphoenolpyruvate ⇌ ATP + oxaloacetate  (intracellular)
   Genes: XOO3796

25. (S)-Lactate:oxaloacetate oxidoreductase, EC 1.1.99.7
   pyruvate + (S)-malate ⇌ (S)-lactate + oxaloacetate  (intracellular)
   Genes: XOO0022

26. (S)-Lactate:ferricytochrome-c 2-oxidoreductase, EC 1.1.2.3
   2 H(+) + pyruvate + 2 ferrocytochrome c ⇌ (S)-lactate + 2 ferricytochrome c  (intracellular)
   Genes: XOO0022

27. (S)-Lactate:NAD+ oxidoreductase, EC 1.1.1.27
   H(+) + NADH(2-) + pyruvate ⇌ (S)-lactate + NAD(+)  (intracellular)
   Genes: XOO0022

28. enzyme N6-(dihydrolipoyl)lysine:NAD+ oxidoreductase, EC 1.8.1.4
   H(+) + NADH(2-) + Enzyme N6-(lipoyl)lysine ⇌ dihydrolipoylprotein + NAD(+)  (intracellular)
   Genes: XOO0722 or XOO2042 or XOO2043 or XOO2044 or XOO0135 or XOO0720 or XOO4077 or XOO4078 or XOO4081

29. (R)-Lactate:NAD+ oxidoreductase, EC 1.1.1.28
   H(+) + NADH(2-) + pyruvate ⇌ (R)-lactate + NAD(+)  (intracellular)
   Genes: XOO3841

30. (R)-S-Lactoylglutathione hydrolase, EC 3.1.2.6
   H(+) + (R)-lactate + glutathione ⇌ (R)-S-lactoylglutathionate(1-) + H2O  (intracellular)
   Genes: XOO1039

31. (R)-S-Lactoylglutathione methylglyoxal-lyase (isomerizing), EC 4.4.1.5
   methylglyoxal + glutathione ⇌ (R)-S-lactoylglutathionate(1-)  (intracellular)
   Genes: XOO0754

32. GTP:oxaloacetate carboxy-lyase (adding GTP;phosphoenolpyruvate-forming), EC 4.1.1.32
   H(+) + oxaloacetate + GTP ⇌ CO(2) + GDP(2-) + phosphoenolpyruvate  (intracellular)
   Genes: XOO3796

33. ITP:oxaloacetate carboxy-lyase (adding ITP; phosphoenolpyruvate-forming), EC 4.1.1.32, 4.1.1.49
   H(+) + CO(2) + phosphoenolpyruvate + IDP ⇌ ITP(3-) + oxaloacetate  (intracellular)
   Genes: XOO3796

34. (S)-malate:NADP+ oxidoreductase, EC 1.1.1.299, 1.1.1.82
   H(+) + oxaloacetate + NADPH ⇌ NADP(+) + (S)-malate  (intracellular)
   Genes: XOO0971

35. Succinate:ubiquinone oxidoreductase, EC 1.3.5.1
   succinate(2-) + Ubiquinone ⇌ Ubiquinol + fumarate(2-)  (intracellular)
   Genes: XOO2307 or XOO2308 or XOO2309 or XOO2310